D2R05 (sirno/niche_expansion_data): Nucleotide Salvage Pathway
Organism: an organism or community that the file does not name
104 reactions and 85 genes.
The model file names no subsystems; reactions are grouped by the subsystem or pathway that their identifiers have in BiGG, VMH, KEGG or MetaCyc, so a group may be only a fragment of its pathway.

1. Adenylate kinase (ADK1), EC 2.7.4.3
   AMP + ATP <=> 2 ADP  (cytosol)
   Genes: SEED_fig_6666666_289148_peg_720

2. Adentylate kinase (GTP) (ADK3), EC 2.7.4.4
   AMP + GTP <=> ADP + GDP  (cytosol)
   Genes: SEED_fig_6666666_289148_peg_720

3. Adenylate cyclase (ADNCYC), EC 4.6.1.1
   ATP => CAMP + Diphosphate  (cytosol)
   Genes: SEED_fig_6666666_289148_peg_1024 or SEED_fig_6666666_289148_peg_599

4. 3',5'-cyclic-nucleotide phosphodiesterase (PDE1), EC 3.1.4.53
   CAMP + H2O => AMP + H+  (cytosol)
   Genes: SEED_fig_6666666_289148_peg_1292 or SEED_fig_6666666_289148_peg_1384 or SEED_fig_6666666_289148_peg_3883 or SEED_fig_6666666_289148_peg_4219

5. ADPribose diphosphatase (ADPRDP), EC 3.6.1.13
   ADPribose + H2O => AMP + 2 H+ + Alpha-D-Ribose 5-phosphate  (cytosol)
   Genes: SEED_fig_6666666_289148_peg_1174 or SEED_fig_6666666_289148_peg_1704 or SEED_fig_6666666_289148_peg_3306

6. Adenine phosphoribosyltransferase (ADPT), EC 2.4.2.8
   Adenine + 5-Phospho-alpha-D-ribose 1-diphosphate => AMP + Diphosphate  (cytosol)
   Genes: SEED_fig_6666666_289148_peg_726

7. Ap4A synthetase (AP4AS), EC 2.7.7
   2 ATP + H+ => P1,P4-Bis(5'-adenosyl) tetraphosphate + Diphosphate  (cytosol)
   Genes: SEED_fig_6666666_289148_peg_3365

8. Ap4A hydrolase (AP4AH), EC 3.6.1.41
   P1,P4-Bis(5'-adenosyl) tetraphosphate + H2O => 2 ADP + 2 H+  (cytosol)
   Genes: SEED_fig_6666666_289148_peg_906

9. ATP amine hydrolysis (spontaneous) (ATPHs), EC 3.5.4.18
   ATP + H+ + H2O => ITP + Ammonium  (cytosol)
   Genes: none (spontaneous)

10. Adentylate kinase (ITP) (ADK4)
   AMP + ITP <=> ADP + IDP  (cytosol)
   Genes: SEED_fig_6666666_289148_peg_720

11. Nucleoside-triphosphatase (ITP) (NTP10), EC 3.6.1.5
   H2O + ITP => H+ + IDP + Phosphate  (cytosol)
   Genes: SEED_fig_6666666_289148_peg_729 or SEED_fig_6666666_289148_peg_957

12. Nucleoside triphosphate pyrophosphorylase (itp) (NTPP9), EC 3.6.1.8
   H2O + ITP => H+ + IMP + Diphosphate  (cytosol)
   Genes: SEED_fig_6666666_289148_peg_22

13. 5'-nucleotidase (IMP) (NTD11), EC 3.1.3.5
   H2O + IMP => Inosine + Phosphate  (cytosol)
   Genes: SEED_fig_6666666_289148_peg_1258

14. Inosine hydrolase (INSH), EC 3.2.2.8
   H2O + Inosine => Hypoxanthine + D-Ribose  (cytosol)
   Genes: SEED_fig_6666666_289148_peg_866

15. Hypoxanthine dehydrogenase (HXAND), EC 1.17.1.4
   H2O + Hypoxanthine + Nicotinamide adenine dinucleotide => H+ + Nicotinamide adenine dinucleotide - reduced + Xanthine  (cytosol)
   Genes: SEED_fig_6666666_289148_peg_2045 or SEED_fig_6666666_289148_peg_3780 or SEED_fig_6666666_289148_peg_3782 or (SEED_fig_6666666_289148_peg_2044 and SEED_fig_6666666_289148_peg_3782) or (SEED_fig_6666666_289148_peg_3782 and SEED_fig_6666666_289148_peg_3783) or (SEED_fig_6666666_289148_peg_3919 and SEED_fig_6666666_289148_peg_3920)

16. Xanthine dehydrogenase (XAND), EC 1.17.1.4
   H2O + Nicotinamide adenine dinucleotide + Xanthine => H+ + Nicotinamide adenine dinucleotide - reduced + Urate  (cytosol)
   Genes: SEED_fig_6666666_289148_peg_2045 or SEED_fig_6666666_289148_peg_3780 or SEED_fig_6666666_289148_peg_3782 or (SEED_fig_6666666_289148_peg_2044 and SEED_fig_6666666_289148_peg_3782) or (SEED_fig_6666666_289148_peg_3782 and SEED_fig_6666666_289148_peg_3783) or (SEED_fig_6666666_289148_peg_3919 and SEED_fig_6666666_289148_peg_3920)

17. Purine-nucleoside phosphorylase (Deoxyinosine) (PUNP6), EC 2.4.2.4
   Deoxyinosine + Phosphate <=> 2-Deoxy-D-ribose 1-phosphate + Hypoxanthine  (cytosol)

18. Deoxyuridine phosphorylase (DURIPP), EC 2.4.2.4
   Deoxyuridine + Phosphate <=> 2-Deoxy-D-ribose 1-phosphate + Uracil  (cytosol)

19. Pyrimidine oxygenase (PYROX)
   H+ + Nicotinamide adenine dinucleotide - reduced + O2 + Uracil => Nicotinamide adenine dinucleotide + Ureidoacrylate peracid  (cytosol)
   Genes: SEED_fig_6666666_289148_peg_1468 or (SEED_fig_6666666_289148_peg_1468 and SEED_fig_6666666_289148_peg_4307)

20. Peroxyureidoacrylate hydrolase (URACPAH), EC 3.5.1.110
   H2O + Ureidoacrylate peracid => Carbamate + H+ + Peroxyaminoacrylate  (cytosol)
   Genes: SEED_fig_6666666_289148_peg_4308

21. Carbamate deaminase (CBMD), EC 4.2.1.104
   Carbamate + 2 H+ => CO2 + Ammonium  (cytosol)
   Genes: none (spontaneous)

22. Peroxyaminoacrylate reductase (POAACR)
   Nicotinamide adenine dinucleotide - reduced + Peroxyaminoacrylate => 3-Aminoacrylate + H2O + Nicotinamide adenine dinucleotide  (cytosol)
   Genes: SEED_fig_6666666_289148_peg_1019 or SEED_fig_6666666_289148_peg_4123

23. 3-aminoacrylate hydrolase (3AMACHYD), EC 3.5.1.-
   3-Aminoacrylate + H+ + H2O => Malonate semialdehyde + Ammonium  (cytosol)
   Genes: SEED_fig_6666666_289148_peg_3506 or SEED_fig_6666666_289148_peg_3969

24. Malonic semialdehyde reductase (MSAR), EC 1.1.1.298
   H+ + Malonate semialdehyde + Nicotinamide adenine dinucleotide phosphate - reduced => 3-Hydroxypropanoate + Nicotinamide adenine dinucleotide phosphate  (cytosol)
   Genes: SEED_fig_6666666_289148_peg_1412 or SEED_fig_6666666_289148_peg_1469 or SEED_fig_6666666_289148_peg_3574

25. Uracil phosphoribosyltransferase (UPPRT), EC 2.4.2.9
   5-Phospho-alpha-D-ribose 1-diphosphate + Uracil => Diphosphate + UMP  (cytosol)
   Genes: SEED_fig_6666666_289148_peg_1766

26. 5'-nucleotidase (UMP) (NTD2), EC 3.1.3.5
   H2O + UMP => Phosphate + Uridine  (cytosol)
   Genes: SEED_fig_6666666_289148_peg_1258 or SEED_fig_6666666_289148_peg_3979

27. Uridine kinase  ATPUridine (URIK1), EC 2.7.1.48
   ATP + Uridine => ADP + H+ + UMP  (cytosol)
   Genes: SEED_fig_6666666_289148_peg_1484

28. UMP kinase (UMPK), EC 2.7.4.4
   ATP + UMP <=> ADP + UDP  (cytosol)
   Genes: SEED_fig_6666666_289148_peg_3065 or SEED_fig_6666666_289148_peg_3955

29. Uridine kinase (GTP:Uridine) (URIK2), EC 2.7.1.48
   GTP + Uridine => GDP + H+ + UMP  (cytosol)
   Genes: SEED_fig_6666666_289148_peg_1484

30. Cytosine deaminase (CSND), EC 3.5.4.1
   Cytosine + H+ + H2O => Ammonium + Uracil  (cytosol)
   Genes: SEED_fig_6666666_289148_peg_192 or SEED_fig_6666666_289148_peg_2093

31. Cytidylate kinase (CMP) (CYTK1), EC 2.7.4.25
   ATP + CMP <=> ADP + CDP  (cytosol)
   Genes: SEED_fig_6666666_289148_peg_3955

32. Nucleoside-diphosphate kinase (ATP:CDP) (NDPK3), EC 2.7.4.6
   ATP + CDP <=> ADP + CTP  (cytosol)
   Genes: SEED_fig_6666666_289148_peg_175 or SEED_fig_6666666_289148_peg_720

33. Nucleoside-triphosphatase (CTP) (NTP5), EC 3.6.1.5
   CTP + H2O => CDP + H+ + Phosphate  (cytosol)
   Genes: SEED_fig_6666666_289148_peg_957

34. Ribonucleoside-diphosphate reductase (CDP) (RNDR3), EC 1.17.4.1
   CDP + Reduced thioredoxin => DCDP + H2O + Oxidized thioredoxin  (cytosol)
   Genes: SEED_fig_6666666_289148_peg_1580 or SEED_fig_6666666_289148_peg_2955 or (SEED_fig_6666666_289148_peg_3962 and SEED_fig_6666666_289148_peg_3963) or (SEED_fig_6666666_289148_peg_1580 and SEED_fig_6666666_289148_peg_3962 and SEED_fig_6666666_289148_peg_3963) or (SEED_fig_6666666_289148_peg_2955 and SEED_fig_6666666_289148_peg_3962 and SEED_fig_6666666_289148_peg_3963)

35. Cytidylate kinase (dCMP) (CYTK2), EC 2.7.4.25
   ATP + DCMP <=> ADP + DCDP  (cytosol)
   Genes: SEED_fig_6666666_289148_peg_3955

36. Nucleoside-diphosphate kinase (ATP:dCDP) (NDPK7), EC 2.7.4.6
   ATP + DCDP <=> ADP + DCTP  (cytosol)
   Genes: SEED_fig_6666666_289148_peg_175 or SEED_fig_6666666_289148_peg_720

37. DCTP deaminase (DCTPD), EC 3.5.4.13
   DCTP + H+ + H2O => DUTP + Ammonium  (cytosol)
   Genes: SEED_fig_6666666_289148_peg_2073

38. Nucleoside-diphosphate kinase (ATP:dUDP) (NDPK6), EC 2.7.4.6
   ATP + DUDP <=> ADP + DUTP  (cytosol)
   Genes: SEED_fig_6666666_289148_peg_175 or SEED_fig_6666666_289148_peg_720

39. Nucleoside triphosphate pyrophosphorylase (dctp) (NTPP3), EC 3.6.1.65
   DCTP + H2O => DCMP + H+ + Diphosphate  (cytosol)
   Genes: SEED_fig_6666666_289148_peg_2397

40. 5'-nucleotidase (dCMP) (NTD3), EC 3.1.3.89
   DCMP + H2O => Deoxycytidine + Phosphate  (cytosol)
   Genes: SEED_fig_6666666_289148_peg_1258 or SEED_fig_6666666_289148_peg_3818

41. Deoxycytidine deaminase (DCYTD), EC 3.5.4.5
   Deoxycytidine + H+ + H2O => Deoxyuridine + Ammonium  (cytosol)
   Genes: SEED_fig_6666666_289148_peg_600

42. Deoxyuridine kinase (ATP:Deoxyuridine) (DURIK1), EC 2.7.1.21
   ATP + Deoxyuridine => ADP + DUMP + H+  (cytosol)
   Genes: SEED_fig_6666666_289148_peg_2305

43. 5'-nucleotidase (dUMP) (NTD1), EC 3.1.3.89
   DUMP + H2O => Deoxyuridine + Phosphate  (cytosol)
   Genes: SEED_fig_6666666_289148_peg_1258 or SEED_fig_6666666_289148_peg_3818 or SEED_fig_6666666_289148_peg_3979

44. Thymidylate synthase (TMDS), EC 2.1.1.45
   DUMP + 5,10-Methylenetetrahydrofolate => 7,8-Dihydrofolate + DTMP  (cytosol)
   Genes: SEED_fig_6666666_289148_peg_1231 or SEED_fig_6666666_289148_peg_3018

45. DTMP kinase (DTMPK), EC 2.7.4.9
   ATP + DTMP <=> ADP + DTDP  (cytosol)
   Genes: SEED_fig_6666666_289148_peg_3800

46. Nucleoside-diphosphate kinase (ATP:dTDP) (NDPK4), EC 2.7.4.6
   ATP + DTDP <=> ADP + DTTP  (cytosol)
   Genes: SEED_fig_6666666_289148_peg_175 or SEED_fig_6666666_289148_peg_720

47. Nucleoside triphosphate pyrophosphorylase (dttp) (NTPP7), EC 3.6.1.19
   DTTP + H2O => DTMP + H+ + Diphosphate  (cytosol)
   Genes: SEED_fig_6666666_289148_peg_2397

48. 5'-nucleotidase (dTMP) (NTD5), EC 3.1.3.89
   DTMP + H2O => Phosphate + Thymidine  (cytosol)
   Genes: SEED_fig_6666666_289148_peg_1258 or SEED_fig_6666666_289148_peg_3818 or SEED_fig_6666666_289148_peg_3979

49. Thymidine kinase (ATP:thymidine) (TMDK1), EC 2.7.1.21
   ATP + Thymidine => ADP + DTMP + H+  (cytosol)
   Genes: SEED_fig_6666666_289148_peg_2305

50. Uridylate kinase (dUMP) (URIDK2r), EC 2.7.4.9
   ATP + DUMP <=> ADP + DUDP  (cytosol)
   Genes: SEED_fig_6666666_289148_peg_3065

51. Ribonucleoside-diphosphate reductase (CDP) (glutaredoxin) (RNDR3b)
   CDP + Glutaredoxin (reduced) => DCDP + Glutaredoxin (oxidized) + H2O  (cytosol)
   Genes: SEED_fig_6666666_289148_peg_3531 or SEED_fig_6666666_289148_peg_969

52. Nucleoside triphosphate pyrophosphorylase (ctp) (NTPP4), EC 3.6.1.8
   CTP + H2O => CMP + H+ + Diphosphate  (cytosol)
   Genes: SEED_fig_6666666_289148_peg_2397

53. Ribonucleoside-triphosphate reductase (CTP) (flavodoxin) (RNTR3c)
   CTP + Flavodoxin (reduced) - obsolete => DCTP + H2O + Flavodoxin (oxidized) - obsolete  (cytosol)
   Genes: SEED_fig_6666666_289148_peg_1119 or SEED_fig_6666666_289148_peg_2566 or (SEED_fig_6666666_289148_peg_1119 and SEED_fig_6666666_289148_peg_2674) or (SEED_fig_6666666_289148_peg_1119 and SEED_fig_6666666_289148_peg_760) or (SEED_fig_6666666_289148_peg_2566 and SEED_fig_6666666_289148_peg_2674) or (SEED_fig_6666666_289148_peg_2566 and SEED_fig_6666666_289148_peg_760)

54. Ribonucleoside-triphosphate reductase (CTP) (flavodoxin) (RNTR3c2)
   CTP + 2 Flavodoxin reduced + 2 H+ => DCTP + 2 Flavodoxin semi oxidized + H2O  (cytosol)
   Genes: SEED_fig_6666666_289148_peg_1119 or SEED_fig_6666666_289148_peg_2566 or (SEED_fig_6666666_289148_peg_1119 and SEED_fig_6666666_289148_peg_2674) or (SEED_fig_6666666_289148_peg_1119 and SEED_fig_6666666_289148_peg_760) or (SEED_fig_6666666_289148_peg_2566 and SEED_fig_6666666_289148_peg_2674) or (SEED_fig_6666666_289148_peg_2566 and SEED_fig_6666666_289148_peg_760)

55. Diguanylate cyclase (DGUNC)
   2 GTP => 2 Diphosphate + Cyclic diguanosine monophosphate  (cytosol)
   Genes: SEED_fig_6666666_289148_peg_1160 or SEED_fig_6666666_289148_peg_1229 or SEED_fig_6666666_289148_peg_1437 or SEED_fig_6666666_289148_peg_1958 or SEED_fig_6666666_289148_peg_2404 or SEED_fig_6666666_289148_peg_2412 or SEED_fig_6666666_289148_peg_2413 or SEED_fig_6666666_289148_peg_2855 or SEED_fig_6666666_289148_peg_2856 or SEED_fig_6666666_289148_peg_3182 or SEED_fig_6666666_289148_peg_3539 or SEED_fig_6666666_289148_peg_3547 or SEED_fig_6666666_289148_peg_3559 or SEED_fig_6666666_289148_peg_360 or SEED_fig_6666666_289148_peg_3655

56. GTP amine hydrolysis (spontaneous) (GTPHs)
   GTP + H+ + H2O => Ammonium + XTP  (cytosol)
   Genes: none (spontaneous)

57. Nucleoside triphosphate pyrophosphorylase (xtp) (NTPP11), EC 3.6.1.66
   H2O + XTP => H+ + Diphosphate + Xanthosine 5'-phosphate  (cytosol)
   Genes: SEED_fig_6666666_289148_peg_22

58. 5'-nucleotidase (XMP) (NTD10), EC 3.1.3.5
   H2O + Xanthosine 5'-phosphate => Phosphate + Xanthosine  (cytosol)
   Genes: SEED_fig_6666666_289148_peg_1258

59. Xanthosine hydrolase (XTSNH), EC 3.2.2.1
   H2O + Xanthosine => D-Ribose + Xanthine  (cytosol)
   Genes: SEED_fig_6666666_289148_peg_866

60. Guanylate cyclase (GUACYC), EC 4.6.1.2
   GTP => 3',5'-Cyclic GMP + Diphosphate  (cytosol)
   Genes: SEED_fig_6666666_289148_peg_1024

61. 3',5'-cyclic-nucleotide phosphodiesterase (PDE4), EC 3.1.4.35
   3',5'-Cyclic GMP + H2O => GMP + H+  (cytosol)
   Genes: SEED_fig_6666666_289148_peg_1384 or SEED_fig_6666666_289148_peg_3883

62. Guanylate kinase (GMP:ATP) (GK1), EC 2.7.4.8
   ATP + GMP <=> ADP + GDP  (cytosol)
   Genes: SEED_fig_6666666_289148_peg_4126

63. 5'-nucleotidase (GMP) (NTD9), EC 3.1.3.5
   GMP + H2O => Guanosine + Phosphate  (cytosol)
   Genes: SEED_fig_6666666_289148_peg_1258

64. Guanine deaminase (GUAD), EC 3.5.4.3
   Guanine + H+ + H2O => Ammonium + Xanthine  (cytosol)
   Genes: SEED_fig_6666666_289148_peg_3924

65. Linear diguanylate phosphodiesterase (LDGUNPD)
   H2O + 5-Phosphoguanylyl(3->5)guanosine => 2 GMP + H+  (cytosol)

66. Nucleoside-diphosphate kinase (ATP:GDP) (NDPK1), EC 2.7.4.6
   ATP + GDP <=> ADP + GTP  (cytosol)
   Genes: SEED_fig_6666666_289148_peg_175 or SEED_fig_6666666_289148_peg_720

67. Nucleoside-diphosphate kinase (ATP:UDP) (NDPK2), EC 2.7.4.6
   ATP + UDP <=> ADP + UTP  (cytosol)
   Genes: SEED_fig_6666666_289148_peg_175 or SEED_fig_6666666_289148_peg_720

68. Nucleoside triphosphate pyrophosphorylase (utp) (NTPP8), EC 3.6.1.8
   H2O + UTP => H+ + Diphosphate + UMP  (cytosol)
   Genes: SEED_fig_6666666_289148_peg_2397

69. Ribonucleoside-triphosphate reductase (UTP) (flavodoxin) (RNTR4c)
   UTP + Flavodoxin (reduced) - obsolete => DUTP + H2O + Flavodoxin (oxidized) - obsolete  (cytosol)
   Genes: SEED_fig_6666666_289148_peg_1119 or SEED_fig_6666666_289148_peg_2566 or (SEED_fig_6666666_289148_peg_1119 and SEED_fig_6666666_289148_peg_2674) or (SEED_fig_6666666_289148_peg_1119 and SEED_fig_6666666_289148_peg_760) or (SEED_fig_6666666_289148_peg_2566 and SEED_fig_6666666_289148_peg_2674) or (SEED_fig_6666666_289148_peg_2566 and SEED_fig_6666666_289148_peg_760)

70. Ribonucleoside-triphosphate reductase (UTP) (flavodoxin) (RNTR4c2)
   2 Flavodoxin reduced + 2 H+ + UTP => DUTP + 2 Flavodoxin semi oxidized + H2O  (cytosol)
   Genes: SEED_fig_6666666_289148_peg_1119 or SEED_fig_6666666_289148_peg_2566 or (SEED_fig_6666666_289148_peg_1119 and SEED_fig_6666666_289148_peg_2674) or (SEED_fig_6666666_289148_peg_1119 and SEED_fig_6666666_289148_peg_760) or (SEED_fig_6666666_289148_peg_2566 and SEED_fig_6666666_289148_peg_2674) or (SEED_fig_6666666_289148_peg_2566 and SEED_fig_6666666_289148_peg_760)

71. Nicotinate-nucleotide adenylyltransferase (NNATr), EC 2.7.7.18
   ATP + H+ + Nicotinate D-ribonucleotide <=> Deamino-NAD+ + Diphosphate  (cytosol)

72. 5'-nucleotidase (CMP) (NTD4), EC 3.1.3.91
   CMP + H2O => Cytidine + Phosphate  (cytosol)
   Genes: SEED_fig_6666666_289148_peg_1258

73. Cytidine deaminase (CYTD), EC 3.5.4.5
   Cytidine + H+ + H2O => Ammonium + Uridine  (cytosol)
   Genes: SEED_fig_6666666_289148_peg_600

74. ATP:cytidine 5'-phosphotransferase (CYTDK1), EC 2.7.1.48
   ATP + Cytidine => ADP + CMP + H+  (cytosol)
   Genes: SEED_fig_6666666_289148_peg_1484

75. Cytidine kinase (GTP) (CYTDK2), EC 2.7.1.48
   Cytidine + GTP => CMP + GDP + H+  (cytosol)
   Genes: SEED_fig_6666666_289148_peg_1484

76. 5'-nucleotidase (AMP) (NTD7), EC 3.1.3.5
   AMP + H2O => Adenosine + Phosphate  (cytosol)
   Genes: SEED_fig_6666666_289148_peg_1258

77. Adenosine deaminase (ADA), EC 3.5.4.4
   Adenosine + H+ + H2O => Inosine + Ammonium  (cytosol)
   Genes: SEED_fig_6666666_289148_peg_2503 or SEED_fig_6666666_289148_peg_3916 or SEED_fig_6666666_289148_peg_445

78. Adenosine kinase (ADNK1), EC 2.7.1.74
   Adenosine + ATP => ADP + AMP + H+  (cytosol)
   Genes: SEED_fig_6666666_289148_peg_720

79. Nucleoside-triphosphatase (GTP) (NTP3), EC 3.6.5.6
   GTP + H2O => GDP + H+ + Phosphate  (cytosol)
   Genes: SEED_fig_6666666_289148_peg_957

80. Nucleoside triphosphate pyrophosphorylase (gtp) (NTPP2), EC 3.6.1.8
   GTP + H2O => GMP + H+ + Diphosphate  (cytosol)
   Genes: SEED_fig_6666666_289148_peg_2397 or SEED_fig_6666666_289148_peg_2406

81. Nucleoside triphosphate pyrophosphorylase (atp) (NTPP6), EC 3.6.1.8
   ATP + H2O => AMP + H+ + Diphosphate  (cytosol)
   Genes: SEED_fig_6666666_289148_peg_2397

82. Ribonucleoside-diphosphate reductase (ADP) (RNDR1), EC 1.17.4.1
   ADP + Reduced thioredoxin => DADP + H2O + Oxidized thioredoxin  (cytosol)
   Genes: SEED_fig_6666666_289148_peg_1580 or SEED_fig_6666666_289148_peg_2955 or (SEED_fig_6666666_289148_peg_3962 and SEED_fig_6666666_289148_peg_3963) or (SEED_fig_6666666_289148_peg_1580 and SEED_fig_6666666_289148_peg_3962 and SEED_fig_6666666_289148_peg_3963) or (SEED_fig_6666666_289148_peg_2955 and SEED_fig_6666666_289148_peg_3962 and SEED_fig_6666666_289148_peg_3963)

83. Deoxyadenylate kinase (DADK), EC 2.7.4.3
   ATP + DAMP <=> ADP + DADP  (cytosol)
   Genes: SEED_fig_6666666_289148_peg_2302 or SEED_fig_6666666_289148_peg_720

84. Nucleoside-diphosphate kinase (ATP:dADP) (NDPK8), EC 2.7.4.6
   ATP + DADP <=> ADP + DATP  (cytosol)
   Genes: SEED_fig_6666666_289148_peg_175 or SEED_fig_6666666_289148_peg_720

85. DATP amine hydrolysis (spontaneous) (DATPHs)
   DATP + H+ + H2O => DITP + Ammonium  (cytosol)
   Genes: none (spontaneous)

86. Nucleoside triphosphate pyrophosphorylase (ditp) (NTPP10), EC 3.6.1.66
   DITP + H2O => DIMP + H+ + Diphosphate  (cytosol)
   Genes: SEED_fig_6666666_289148_peg_22

87. 5'-nucleotidase (dIMP) (NTD12)
   DIMP + H2O => Deoxyinosine + Phosphate  (cytosol)
   Genes: SEED_fig_6666666_289148_peg_1258 or SEED_fig_6666666_289148_peg_3818

88. Nucleoside triphosphate pyrophosphorylase (datp) (NTPP5), EC 3.6.1.19
   DATP + H2O => DAMP + H+ + Diphosphate  (cytosol)
   Genes: SEED_fig_6666666_289148_peg_2397 or SEED_fig_6666666_289148_peg_401

89. 5'-nucleotidase (dAMP) (NTD6), EC 3.1.3.89
   DAMP + H2O => Deoxyadenosine + Phosphate  (cytosol)
   Genes: SEED_fig_6666666_289148_peg_1258 or SEED_fig_6666666_289148_peg_3818

90. Deoxyadenosine deaminase (DADA), EC 3.5.4.4
   Deoxyadenosine + H+ + H2O => Deoxyinosine + Ammonium  (cytosol)
   Genes: SEED_fig_6666666_289148_peg_2503 or SEED_fig_6666666_289148_peg_3916 or SEED_fig_6666666_289148_peg_445

91. Ribonucleoside-diphosphate reductase (ADP) (glutaredoxin) (RNDR1b)
   ADP + Glutaredoxin (reduced) => DADP + Glutaredoxin (oxidized) + H2O  (cytosol)
   Genes: SEED_fig_6666666_289148_peg_3531 or SEED_fig_6666666_289148_peg_969

92. Ribonucleoside-diphosphate reductase (GDP) (RNDR2), EC 1.17.4.1
   GDP + Reduced thioredoxin => DGDP + H2O + Oxidized thioredoxin  (cytosol)
   Genes: SEED_fig_6666666_289148_peg_1580 or SEED_fig_6666666_289148_peg_2955 or (SEED_fig_6666666_289148_peg_3962 and SEED_fig_6666666_289148_peg_3963) or (SEED_fig_6666666_289148_peg_1580 and SEED_fig_6666666_289148_peg_3962 and SEED_fig_6666666_289148_peg_3963) or (SEED_fig_6666666_289148_peg_2955 and SEED_fig_6666666_289148_peg_3962 and SEED_fig_6666666_289148_peg_3963)

93. Deoxyguanylate kinase (dGMP:ATP) (DGK1), EC 2.7.4.8
   ATP + DGMP <=> ADP + DGDP  (cytosol)
   Genes: SEED_fig_6666666_289148_peg_4126

94. Nucleoside-diphosphate kinase (ATP:dGDP) (NDPK5), EC 2.7.4.6
   ATP + DGDP <=> ADP + DGTP  (cytosol)
   Genes: SEED_fig_6666666_289148_peg_175 or SEED_fig_6666666_289148_peg_720

95. Nucleoside triphosphate pyrophosphorylase (dgtp) (NTPP1), EC 3.6.1.19
   DGTP + H2O => DGMP + H+ + Diphosphate  (cytosol)
   Genes: SEED_fig_6666666_289148_peg_2397 or SEED_fig_6666666_289148_peg_2406

96. 5'-nucleotidase (dGMP) (NTD8), EC 3.1.3.89
   DGMP + H2O => Deoxyguanosine + Phosphate  (cytosol)
   Genes: SEED_fig_6666666_289148_peg_1258 or SEED_fig_6666666_289148_peg_3818

97. Nucleoside triphosphate tripolyhydrolase (NTPTP1), EC 3.1.5.1
   DGTP + H2O => Deoxyguanosine + Inorganic triphosphate  (cytosol)
   Genes: SEED_fig_6666666_289148_peg_3813

98. Ribonucleoside-diphosphate reductase (GDP) (glutaredoxin) (RNDR2b)
   GDP + Glutaredoxin (reduced) => DGDP + Glutaredoxin (oxidized) + H2O  (cytosol)
   Genes: SEED_fig_6666666_289148_peg_3531 or SEED_fig_6666666_289148_peg_969

99. Ribonucleoside-diphosphate reductase (UDP) (RNDR4), EC 1.17.4.1
   Reduced thioredoxin + UDP => DUDP + H2O + Oxidized thioredoxin  (cytosol)
   Genes: SEED_fig_6666666_289148_peg_1580 or SEED_fig_6666666_289148_peg_2955 or (SEED_fig_6666666_289148_peg_3962 and SEED_fig_6666666_289148_peg_3963) or (SEED_fig_6666666_289148_peg_1580 and SEED_fig_6666666_289148_peg_3962 and SEED_fig_6666666_289148_peg_3963) or (SEED_fig_6666666_289148_peg_2955 and SEED_fig_6666666_289148_peg_3962 and SEED_fig_6666666_289148_peg_3963)

100. Ribonucleoside-diphosphate reductase (UDP) (glutaredoxin) (RNDR4b)
   Glutaredoxin (reduced) + UDP => DUDP + Glutaredoxin (oxidized) + H2O  (cytosol)
   Genes: SEED_fig_6666666_289148_peg_3531 or SEED_fig_6666666_289148_peg_969

101. Ribonucleoside-triphosphate reductase (ATP) (flavodoxin) (RNTR1c)
   ATP + Flavodoxin (reduced) - obsolete => DATP + H2O + Flavodoxin (oxidized) - obsolete  (cytosol)
   Genes: SEED_fig_6666666_289148_peg_1119 or SEED_fig_6666666_289148_peg_2566 or (SEED_fig_6666666_289148_peg_1119 and SEED_fig_6666666_289148_peg_2674) or (SEED_fig_6666666_289148_peg_1119 and SEED_fig_6666666_289148_peg_760) or (SEED_fig_6666666_289148_peg_2566 and SEED_fig_6666666_289148_peg_2674) or (SEED_fig_6666666_289148_peg_2566 and SEED_fig_6666666_289148_peg_760)

102. Ribonucleoside-triphosphate reductase (ATP) (flavodoxin) (RNTR1c2)
   ATP + 2 Flavodoxin reduced + 2 H+ => DATP + 2 Flavodoxin semi oxidized + H2O  (cytosol)
   Genes: SEED_fig_6666666_289148_peg_1119 or SEED_fig_6666666_289148_peg_2566 or (SEED_fig_6666666_289148_peg_1119 and SEED_fig_6666666_289148_peg_2674) or (SEED_fig_6666666_289148_peg_1119 and SEED_fig_6666666_289148_peg_760) or (SEED_fig_6666666_289148_peg_2566 and SEED_fig_6666666_289148_peg_2674) or (SEED_fig_6666666_289148_peg_2566 and SEED_fig_6666666_289148_peg_760)

103. Ribonucleoside-triphosphate reductase (GTP) (flavodoxin) (RNTR2c)
   GTP + Flavodoxin (reduced) - obsolete => DGTP + H2O + Flavodoxin (oxidized) - obsolete  (cytosol)
   Genes: SEED_fig_6666666_289148_peg_1119 or SEED_fig_6666666_289148_peg_2566 or (SEED_fig_6666666_289148_peg_1119 and SEED_fig_6666666_289148_peg_2674) or (SEED_fig_6666666_289148_peg_1119 and SEED_fig_6666666_289148_peg_760) or (SEED_fig_6666666_289148_peg_2566 and SEED_fig_6666666_289148_peg_2674) or (SEED_fig_6666666_289148_peg_2566 and SEED_fig_6666666_289148_peg_760)

104. Ribonucleoside-triphosphate reductase (GTP) (flavodoxin) (RNTR2c2)
   2 Flavodoxin reduced + GTP + 2 H+ => DGTP + 2 Flavodoxin semi oxidized + H2O  (cytosol)
   Genes: SEED_fig_6666666_289148_peg_1119 or SEED_fig_6666666_289148_peg_2566 or (SEED_fig_6666666_289148_peg_1119 and SEED_fig_6666666_289148_peg_2674) or (SEED_fig_6666666_289148_peg_1119 and SEED_fig_6666666_289148_peg_760) or (SEED_fig_6666666_289148_peg_2566 and SEED_fig_6666666_289148_peg_2674) or (SEED_fig_6666666_289148_peg_2566 and SEED_fig_6666666_289148_peg_760)

Genes: SEED_fig_6666666_289148_peg_3506, SEED_fig_6666666_289148_peg_3969, SEED_fig_6666666_289148_peg_2503, SEED_fig_6666666_289148_peg_3916, SEED_fig_6666666_289148_peg_445, SEED_fig_6666666_289148_peg_720, SEED_fig_6666666_289148_peg_1024, SEED_fig_6666666_289148_peg_599, SEED_fig_6666666_289148_peg_1174, SEED_fig_6666666_289148_peg_1704, SEED_fig_6666666_289148_peg_3306, SEED_fig_6666666_289148_peg_726, SEED_fig_6666666_289148_peg_906, SEED_fig_6666666_289148_peg_3365, SEED_fig_6666666_289148_peg_192, SEED_fig_6666666_289148_peg_2093, SEED_fig_6666666_289148_peg_600, SEED_fig_6666666_289148_peg_1484, SEED_fig_6666666_289148_peg_3955, SEED_fig_6666666_289148_peg_2302, SEED_fig_6666666_289148_peg_2073, SEED_fig_6666666_289148_peg_4126, SEED_fig_6666666_289148_peg_1160, SEED_fig_6666666_289148_peg_1229, SEED_fig_6666666_289148_peg_1437, SEED_fig_6666666_289148_peg_1958, SEED_fig_6666666_289148_peg_2404, SEED_fig_6666666_289148_peg_2412, SEED_fig_6666666_289148_peg_2413, SEED_fig_6666666_289148_peg_2855, SEED_fig_6666666_289148_peg_2856, SEED_fig_6666666_289148_peg_3182, SEED_fig_6666666_289148_peg_3539, SEED_fig_6666666_289148_peg_3547, SEED_fig_6666666_289148_peg_3559, SEED_fig_6666666_289148_peg_360, SEED_fig_6666666_289148_peg_3655, SEED_fig_6666666_289148_peg_3800, SEED_fig_6666666_289148_peg_2305, SEED_fig_6666666_289148_peg_3924, SEED_fig_6666666_289148_peg_2045, SEED_fig_6666666_289148_peg_3780, SEED_fig_6666666_289148_peg_3782, SEED_fig_6666666_289148_peg_2044, SEED_fig_6666666_289148_peg_3783, SEED_fig_6666666_289148_peg_3919, SEED_fig_6666666_289148_peg_3920, SEED_fig_6666666_289148_peg_866, SEED_fig_6666666_289148_peg_1412, SEED_fig_6666666_289148_peg_1469, SEED_fig_6666666_289148_peg_3574, SEED_fig_6666666_289148_peg_175, SEED_fig_6666666_289148_peg_1258, SEED_fig_6666666_289148_peg_3818, SEED_fig_6666666_289148_peg_3979, SEED_fig_6666666_289148_peg_729, SEED_fig_6666666_289148_peg_957, SEED_fig_6666666_289148_peg_2397, SEED_fig_6666666_289148_peg_2406, SEED_fig_6666666_289148_peg_22, SEED_fig_6666666_289148_peg_401, SEED_fig_6666666_289148_peg_3813, SEED_fig_6666666_289148_peg_1292, SEED_fig_6666666_289148_peg_1384, SEED_fig_6666666_289148_peg_3883, SEED_fig_6666666_289148_peg_4219, SEED_fig_6666666_289148_peg_1019, SEED_fig_6666666_289148_peg_4123, SEED_fig_6666666_289148_peg_1468, SEED_fig_6666666_289148_peg_4307, SEED_fig_6666666_289148_peg_1580, SEED_fig_6666666_289148_peg_2955, SEED_fig_6666666_289148_peg_3962, SEED_fig_6666666_289148_peg_3963, SEED_fig_6666666_289148_peg_3531, SEED_fig_6666666_289148_peg_969, SEED_fig_6666666_289148_peg_1119, SEED_fig_6666666_289148_peg_2566, SEED_fig_6666666_289148_peg_2674, SEED_fig_6666666_289148_peg_760, SEED_fig_6666666_289148_peg_1231, SEED_fig_6666666_289148_peg_3018, SEED_fig_6666666_289148_peg_3065, SEED_fig_6666666_289148_peg_1766, SEED_fig_6666666_289148_peg_4308